Cardiolipin Biosynthesis CL(18:1(9Z)/18:1(9Z)/22:5(7Z,10Z,13Z,16Z,19Z)/18:0) (SMP0094549, PW095570)

Organism: Rattus norvegicus
Category: Metabolic

Reactions and transport
1. NADH + Dihydroxyacetone phosphate + Hydrogen Ion => NAD + Glycerol 3-phosphate; catalysed by Glycerol-3-phosphate dehydrogenase [NAD(+)], cytoplasmic (Gpd1l)
2. Oleoyl-CoA + Glycerol 3-phosphate => Coenzyme A + LPA(18:1(9Z)/0:0); catalysed by Glycerol-3-phosphate acyltransferase 2, mitochondrial (Gpat2)
3. LPA(18:1(9Z)/0:0) + Oleoyl-CoA => Coenzyme A + PA(18:1(9Z)/18:1(9Z)); catalysed by 1-acylglycerol-3-phosphate O-acyltransferase 1
4. Transport: PA(18:1(9Z)/18:1(9Z)) [Mitochondrial Outer Membrane] => PA(18:1(9Z)/18:1(9Z)) [Mitochondrial Inner Membrane]
5. Cytidine triphosphate + PA(18:1(9Z)/18:1(9Z)) => CDP-DG(18:1(9Z)/18:1(9Z)) + Pyrophosphate; catalysed by Phosphatidate cytidylyltransferase (Cds2); EC 2.7.7.41
6. CDP-DG(18:1(9Z)/18:1(9Z)) + Glycerol 3-phosphate => Cytidine monophosphate + PGP(18:1(9Z)/18:1(9Z)); catalysed by CDP-diacylglycerol--glycerol-3-phosphate 3-phosphatidyltransferase (Pgs1); EC 2.7.8.5
7. Water + PGP(18:1(9Z)/18:1(9Z)) => PG(18:1(9Z)/18:1(9Z)) + Phosphate; catalysed by Phosphatidylglycerophosphatase and protein-tyrosine phosphatase 1 (Ptpmt1)
8. CDP-DG(22:5(7Z,10Z,13Z,16Z,19Z)/18:0) + PG(18:1(9Z)/18:1(9Z)) => Cytidine monophosphate + CL(18:1(9Z)/18:1(9Z)/22:5(7Z,10Z,13Z,16Z,19Z)/18:0); catalysed by Cardiolipin synthase (CMP-forming) (Crls1)

Linked pathways
Glycolysis via Dihydroxyacetone phosphate

Proteins
Phosphatidate cytidylyltransferase (Cds2, G3V8W2); Phosphatidylglycerophosphatase and protein-tyrosine phosphatase 1 (Ptpmt1, G3V7B6); CDP-diacylglycerol--glycerol-3-phosphate 3-phosphatidyltransferase (Pgs1, D4A5W8); Cardiolipin synthase (CMP-forming) (Crls1, Q5U2V5); Glycerol-3-phosphate dehydrogenase [NAD(+)] (Gpd1l, D3ZAP9); Glycerol-3-phosphate acyltransferase 2, mitochondrial (Gpat2, D3ZI76); 1-acylglycerol-3-phosphate O-acyltransferase 1

Metabolites
CDP-DG(18:1(9Z)/18:1(9Z)); CDP-DG(22:5(7Z,10Z,13Z,16Z,19Z)/18:0); CL(18:1(9Z)/18:1(9Z)/22:5(7Z,10Z,13Z,16Z,19Z)/18:0); Coenzyme A; Cytidine monophosphate; Cytidine triphosphate; Dihydroxyacetone phosphate; Glycerol 3-phosphate; Hydrogen Ion; LPA(18:1(9Z)/0:0); NAD; NADH; Oleoyl-CoA; PA(18:1(9Z)/18:1(9Z)); PG(18:1(9Z)/18:1(9Z)); PGP(18:1(9Z)/18:1(9Z)); Phosphate; Pyrophosphate; Water

Description
Cardiolipin (CL) is an important component of the inner mitochondrial membrane where it constitutes about 20% of the total lipid composition. It is essential for the optimal function of numerous enzymes that are involved in mitochondrial energy metabolism (Wikipedia). Cardiolipin biosynthesis occurs mainly in the mitochondria, but there also exists an alternative synthesis route for CDP-diacylglycerol that takes place in the endoplasmic reticulum. This second route may supplement this pathway. All membrane-localized enzymes are coloured dark green in the image. First, dihydroxyacetone phosphate (or glycerone phosphate) from glycolysis is used by the cytosolic enzyme glycerol-3-phosphate dehydrogenase [NAD(+)] to synthesize sn-glycerol 3-phosphate. Second, the mitochondrial outer membrane enzyme glycerol-3-phosphate acyltransferase esterifies an acyl-group to the sn-1 position of sn-glycerol 3-phosphate to form 1-acyl-sn-glycerol 3-phosphate (lysophosphatidic acid or LPA). Third, the enzyme 1-acyl-sn-glycerol-3-phosphate acyltransferase converts LPA into phosphatidic acid (PA or 1,2-diacyl-sn-glycerol 3-phosphate) by esterifying an acyl-group to the sn-2 position of the glycerol backbone. PA is then transferred to the inner mitochondrial membrane to continue cardiolipin synthesis. Fourth, magnesium-dependent phosphatidate cytidylyltransferase catalyzes the conversion of PA into CDP-diacylglycerol. Fifth, CDP-diacylglycerol--glycerol-3-phosphate 3-phosphatidyltransferase synthesizes phosphatidylglycerophosphate (PGP). Sixth, phosphatidylglycerophosphatase and protein-tyrosine phosphatase dephosphorylates PGP to form phosphatidylglycerol (PG). Last, cardiolipin synthase catalyzes the synthesis of cardiolipin by transferring a phosphatidyl group from a second CDP-diacylglycerol to PG. It requires a divalent metal cation cofactor.